One subsystem of output_pathwaytools_ec042 (PaulineGHG/aucomana), a genome-scale metabolic model of an organism or community that the file does not name: 4 reactions and 4 genes.

1. 3-methyl-2-oxobutanoate hydroxymethyltransferase
   a 5,10-methylenetetrahydrofolate + H2O + 3-methyl-2-oxobutanoate ⇌ 2-dehydropantoate + a tetrahydrofolate  (cytosol)
   Genes: EC042_0135

2. 2-dehydropantoate 2-reductase
   H+ + 2-dehydropantoate + NADPH → (R)-pantoate + NADP+  (cytosol)
   Genes: EC042_0463

3. pantoate--beta-alanine ligase
   β-alanine + ATP + (R)-pantoate → H+ + (R)-pantothenate + diphosphate + AMP  (cytosol)
   Genes: EC042_0134

4. pantothenate kinase
   (R)-pantothenate + ATP → H+ + (R)-4'-phosphopantothenate + ADP  (cytosol)
   Genes: EC042_4346

Genes: EC042_0463, EC042_0135, EC042_0134, EC042_4346

Subsystem: phosphopantothenate biosynthesis I